Pathway: Vancomycin resistance - Actinoalloteichus sp. AHMU CJ021
KEGG pathway acta01502
Organism: Actinoalloteichus sp. AHMU CJ021 (Prokaryotes > Bacteria > Actinomycetota > Actinoalloteichus)
Projected from a reference pathway through KEGG orthologs, so not all of it need apply to this organism.
Only part of this genome's gene assignments is listed here.
Class: Human Diseases > Drug resistance: antimicrobial

Genes
- C1701_20065: phospho-N-acetylmuramoyl-pentapeptide-transferase [K01000; EC 2.7.8.13]
- C1701_20060: UDP-N-acetylmuramoyl-tripeptide--D-alanyl-D-alanine ligase [K01929; EC 6.3.2.10]
- murG (C1701_20080): UDP-N-acetylglucosamine--N-acetylmuramyl-(pentapeptide) pyrophosphoryl-undecaprenol N-acetylglucosamine transferase [K02563; EC 2.4.1.227]
